EMBL GEMs Streptomyces albus DSM 41398: Nitrogen metabolism
Organism: Streptomyces albus DSM 41398
10 reactions and 11 genes.
The model file names no subsystems; reactions are grouped by the subsystem or pathway that their identifiers have in BiGG, VMH, KEGG or MetaCyc, so a group may be only a fragment of its pathway.

1. Agmatine deaminase (AGMDA), EC 3.5.3.12
   Agmatine + H2O → H+ + Ammonium + N-Carbamoylputrescine  (cytosol)
   Genes: WP_040253218.1

2. N-carbamoylputrescine amidohydrolase (CBPAH)
   2 H+ + 2 H2O + N-Carbamoylputrescine → Bicarbonate + Ammonium + Putrescine  (cytosol)
   Genes: WP_040254912.1

3. Allantoinase (ALLTN), EC 3.5.2.5
   Allantoin + H2O → Allantoate + H+  (cytosol)
   Genes: WP_040246323.1 or WP_040252479.1 or WP_063778703.1

4. GLYCL 2 (GLYCL_2), EC 2.1.2.10
   CO2 + 5,10-Methylenetetrahydrofolate + NADH + Ammonium → Glycine + NAD+ + 5,6,7,8-Tetrahydrofolate  (cytosol)
   Genes: WP_040248047.1

5. Carboxylic acid dissociation (H2CO3D)
   CO2 + H2O ⇌ Carbonic acid  (cytosol)
   Genes: WP_040246555.1 or WP_052482297.1

6. Nitrate reductase (Ubiquinol-8) (NO3R1bpp)
   Ubiquinol-8 [cytosol] + Nitrate [periplasm] → Ubiquinone-8 [cytosol] + H2O [periplasm] + Nitrite [periplasm]

7. Nitrite Reductase (Ubiquinole-8, periplasm) (NTRIR3pp)
   3 Ubiquinol-8 [cytosol] + 2 H+ [periplasm] + Nitrite [periplasm] → 3 Ubiquinone-8 [cytosol] + 2 H2O [periplasm] + Ammonium [periplasm]

8. Nitrite reductase (NADH) (NTRIRx)
   4 H+ + 3 NADH + Nitrite → H2O + 3 NAD+ + Ammonium hydroxide  (cytosol)
   Genes: WP_040246493.1 and WP_052483233.1 and WP_078845214.1

9. Nitrite reductase (NADPH) (NTRIRy), EC 1.7.1.4
   4 H+ + 3 NADPH + Nitrite → H2O + 3 NADP+ + Ammonium hydroxide  (cytosol)
   Genes: WP_040246493.1 and WP_052483233.1 and WP_078845214.1

10. Ureidoglycolate hydrolase (UGLYCH), EC 3.5.3.19
   2 H+ + H2O + (-)-Ureidoglycolate → CO2 + Glyoxylate + 2 Ammonium  (cytosol)